One subsystem of blankName (QuantitativeBiology/ai-hackathon-humangem), a genome-scale metabolic model of Homo sapiens: 44 reactions and 17 genes.

- chondroitin sulfate A (GalNAc4S-GlcA) proteoglycan + H2O -> [protein]-L-serine + chondroitin sulfate A (GalNAc4S-GlcA), free chain in the lysosome. MAR07501, no gene assigned. MetaNetX MNXR96921.
- chondroitin sulfate A (GalNAc4S-GlcA), free chain + H2O -> chondroitin sulfate A (GalNAc4S-GlcA), degradation product 1 + H+ + sulfate in the lysosome. MAR07502 (EC 3.1.6.12), encoded by ARSB. MetaNetX MNXR104179.
- chondroitin sulfate A (GalNAc4S-GlcA), degradation product 1 + H2O -> chondroitin sulfate A (GalNAc4S-GlcA), degradation product 2 + N-acetylgalactosamine in the lysosome. MAR07504 (EC 3.2.1.52), encoded by HEXB or HEXD or HEXA. MetaNetX MNXR101819.
- chondroitin sulfate A (GalNAc4S-GlcA), degradation product 2 + H2O -> chondroitin sulfate A (GalNAc4S-GlcA), degradation product 3 + glucuronate in the lysosome. MAR07505 (EC 3.2.1.31), encoded by KL or GUSB. MetaNetX MNXR100158.
- chondroitin sulfate A (GalNAc4S-GlcA), degradation product 3 + H2O -> chondroitin sulfate A (GalNAc4S-GlcA), degradation product 4 + H+ + sulfate in the lysosome. MAR07506 (EC 3.1.6.12), encoded by ARSB. MetaNetX MNXR104180.
- chondroitin sulfate A (GalNAc4S-GlcA), degradation product 4 + H2O -> chondroitin sulfate A (GalNAc4S-GlcA), degradation product 5 + N-acetylgalactosamine in the lysosome. MAR07507 (EC 3.2.1.35, 3.2.1.52), encoded by HEXB or HYAL2 or HYAL4 or SPAM1 or HYAL1 or HEXD or HYAL3 or HEXA. MetaNetX MNXR101828.
- chondroitin sulfate A (GalNAc4S-GlcA), degradation product 5 + 4 H2O -> D-xylose + 2 galactose + glucuronate + H+ + sulfate in the lysosome. MAR07508, no gene assigned. MetaNetX MNXR101072.
- chondroitin sulfate A (GalNAc4S-GlcA), free chain + 2 H2O -> chondroitin sulfate A (GalNAc4S-GlcA), degradation product 2 + H+ + N-acetylgalactosamine + sulfate in the lysosome. MAR07503 (EC 3.2.1.35, 3.2.1.52), encoded by HEXB or HYAL2 or HYAL4 or SPAM1 or HYAL1 or HEXD or HYAL3 or HEXA. MetaNetX MNXR101846.
- chondroitin sulfate B - dermatan sulfate (IdoA2S-GalNAc4S) proteoglycan + H2O -> [protein]-L-serine + chondroitin sulfate B - dermatan sulfate (IdoA2S-GalNAc4S), free chain in the lysosome. MAR07513, no gene assigned. MetaNetX MNXR96922.
- chondroitin sulfate B - dermatan sulfate (IdoA2S-GalNAc4S), free chain + H2O -> chondroitin sulfate B - dermatan sulfate (IdoA2S-GalNAc4S), degradation product 1 + H+ + sulfate in the lysosome. MAR07514 (EC 3.1.6.12), encoded by ARSB. MetaNetX MNXR104181.
- chondroitin sulfate B - dermatan sulfate (IdoA2S-GalNAc4S), degradation product 1 + H2O -> chondroitin sulfate B - dermatan sulfate (IdoA2S-GalNAc4S), degradation product 2 + N-acetylgalactosamine in the lysosome. MAR07516 (EC 3.2.1.52), encoded by HEXB or HEXD or HEXA. MetaNetX MNXR101829.
- chondroitin sulfate B - dermatan sulfate (IdoA2S-GalNAc4S), degradation product 2 + H2O -> chondroitin sulfate B - dermatan sulfate (IdoA2S-GalNAc4S), degradation product 3 + H+ + sulfate in the lysosome. MAR07517 (EC 3.1.6.13), encoded by IDS. MetaNetX MNXR104161.
- chondroitin sulfate B - dermatan sulfate (IdoA2S-GalNAc4S), degradation product 3 + H2O -> chondroitin sulfate A (GalNAc4S-GlcA), degradation product 3 + L-iduronic acid in the lysosome. MAR07518 (EC 3.2.1.76), encoded by IDUA. MetaNetX MNXR100800.
- chondroitin sulfate B - dermatan sulfate (IdoA2S-GalNAc4S), free chain + 2 H2O -> chondroitin sulfate B - dermatan sulfate (IdoA2S-GalNAc4S), degradation product 2 + H+ + N-acetylgalactosamine + sulfate in the lysosome. MAR07515 (EC 3.2.1.35, 3.2.1.52), encoded by HEXB or HYAL2 or HYAL4 or SPAM1 or HYAL1 or HEXD or HYAL3 or HEXA. MetaNetX MNXR101850.
- chondroitin sulfate C (GalNAc6S-GlcA) proteoglycan + H2O -> [protein]-L-serine + chondroitin sulfate C (GalNAc6S-GlcA), free chain in the lysosome. MAR07525, no gene assigned. MetaNetX MNXR96923.
- chondroitin sulfate C (GalNAc6S-GlcA), free chain + H2O -> chondroitin sulfate C (GalNAc6S-GlcA), degradation product 1 + H+ + sulfate in the lysosome. MAR07526 (EC 3.1.6.4, 3.2.1.18, 3.2.1.23, 3.4.16.5), encoded by CTSA and GALNS and GLB1 and NEU1. MetaNetX MNXR104229.
- chondroitin sulfate C (GalNAc6S-GlcA), degradation product 1 + H2O -> chondroitin sulfate C (GalNAc6S-GlcA), degradation product 2 + N-acetylgalactosamine in the lysosome. MAR07528 (EC 3.2.1.52), encoded by HEXB or HEXD or HEXA. MetaNetX MNXR101830.
- chondroitin sulfate C (GalNAc6S-GlcA), degradation product 2 + H2O -> chondroitin sulfate C (GalNAc6S-GlcA), degradation product 3 + glucuronate in the lysosome. MAR07529 (EC 3.2.1.31), encoded by KL or GUSB. MetaNetX MNXR100159.
- chondroitin sulfate C (GalNAc6S-GlcA), degradation product 3 + H2O -> chondroitin sulfate C (GalNAc6S-GlcA), degradation product 4 + H+ + sulfate in the lysosome. MAR07530 (EC 3.1.6.4, 3.2.1.18, 3.2.1.23, 3.4.16.5), encoded by CTSA and GALNS and GLB1 and NEU1. MetaNetX MNXR104230.
- chondroitin sulfate C (GalNAc6S-GlcA), degradation product 4 + H2O -> chondroitin sulfate C (GalNAc6S-GlcA), degradation product 5 + N-acetylgalactosamine in the lysosome. MAR07532 (EC 3.2.1.52), encoded by HEXB or HEXD or HEXA. MetaNetX MNXR101831.
- chondroitin sulfate C (GalNAc6S-GlcA), degradation product 5 + 4 H2O -> D-xylose + 2 galactose + glucuronate + H+ + sulfate in the lysosome. MAR07533, no gene assigned. MetaNetX MNXR101073.
- chondroitin sulfate C (GalNAc6S-GlcA), degradation product 3 + 2 H2O -> chondroitin sulfate C (GalNAc6S-GlcA), degradation product 5 + H+ + N-acetylgalactosamine + sulfate in the lysosome. MAR07531 (EC 3.2.1.52), encoded by HEXB or HEXD or HEXA. MetaNetX MNXR101852.
- chondroitin sulfate C (GalNAc6S-GlcA), free chain + 2 H2O -> chondroitin sulfate C (GalNAc6S-GlcA), degradation product 2 + H+ + N-acetylgalactosamine + sulfate in the lysosome. MAR07527 (EC 3.2.1.52), encoded by HEXB or HEXD or HEXA. MetaNetX MNXR101851.
- chondroitin sulfate D (GlcNAc6S-GlcA2S) proteoglycan + H2O -> [protein]-L-serine + chondroitin sulfate D (GlcNAc6S-GlcA2S), free chain in the lysosome. MAR07541, no gene assigned. MetaNetX MNXR96924.
- chondroitin sulfate D (GlcNAc6S-GlcA2S), free chain + H2O -> chondroitin sulfate D (GlcNAc6S-GlcA2S), degradation product 1 + H+ + sulfate in the lysosome. MAR07542 (EC 3.1.6.4, 3.2.1.18, 3.2.1.23, 3.4.16.5), encoded by CTSA and GALNS and GLB1 and NEU1. MetaNetX MNXR104231.
- chondroitin sulfate D (GlcNAc6S-GlcA2S), degradation product 1 + H2O -> chondroitin sulfate D (GlcNAc6S-GlcA2S), degradation product 2 + N-acetylgalactosamine in the lysosome. MAR07544 (EC 3.2.1.52), encoded by HEXB or HEXD or HEXA. MetaNetX MNXR101832.
- chondroitin sulfate D (GlcNAc6S-GlcA2S), degradation product 2 + H2O -> chondroitin sulfate D (GlcNAc6S-GlcA2S), degradation product 3 + H+ + sulfate in the lysosome. MAR07545, no gene assigned. MetaNetX MNXR104162.
- chondroitin sulfate D (GlcNAc6S-GlcA2S), degradation product 3 + H2O -> chondroitin sulfate D (GlcNAc6S-GlcA2S), degradation product 4 + glucuronate in the lysosome. MAR07546 (EC 3.2.1.31), encoded by KL or GUSB. MetaNetX MNXR100160.
- chondroitin sulfate D (GlcNAc6S-GlcA2S), degradation product 4 + H2O -> chondroitin sulfate D (GlcNAc6S-GlcA2S), degradation product 5 + H+ + sulfate in the lysosome. MAR07547 (EC 3.1.6.4, 3.2.1.18, 3.2.1.23, 3.4.16.5), encoded by CTSA and GALNS and GLB1 and NEU1. MetaNetX MNXR104232.
- chondroitin sulfate D (GlcNAc6S-GlcA2S), degradation product 5 + H2O -> chondroitin sulfate D (GlcNAc6S-GlcA2S), degradation product 6 + N-acetylgalactosamine in the lysosome. MAR07549 (EC 3.2.1.52), encoded by HEXB or HEXD or HEXA. MetaNetX MNXR101833.
- chondroitin sulfate D (GlcNAc6S-GlcA2S), degradation product 6 + H2O -> chondroitin sulfate C (GalNAc6S-GlcA), degradation product 5 + H+ + sulfate in the lysosome. MAR07550, no gene assigned. MetaNetX MNXR104163.
- chondroitin sulfate D (GlcNAc6S-GlcA2S), degradation product 4 + 2 H2O -> chondroitin sulfate D (GlcNAc6S-GlcA2S), degradation product 6 + H+ + N-acetylgalactosamine + sulfate in the lysosome. MAR07548 (EC 3.2.1.52), encoded by HEXB or HEXD or HEXA. MetaNetX MNXR101854.
- chondroitin sulfate D (GlcNAc6S-GlcA2S), free chain + 2 H2O -> chondroitin sulfate D (GlcNAc6S-GlcA2S), degradation product 2 + H+ + N-acetylgalactosamine + sulfate in the lysosome. MAR07543 (EC 3.2.1.52), encoded by HEXB or HEXD or HEXA. MetaNetX MNXR101853.
- chondroitin sulfate E (GalNAc4,6diS-GlcA) proteoglycan + H2O -> [protein]-L-serine + chondroitin sulfate E (GalNAc4,6diS-GlcA), free chain in the lysosome. MAR07557, no gene assigned. MetaNetX MNXR96925.
- chondroitin sulfate E (GalNAc4,6diS-GlcA), free chain + H2O -> chondroitin sulfate E (GalNAc4,6diS-GlcA), degradation product 1 + H+ + sulfate in the lysosome. MAR07558 (EC 3.1.6.12), encoded by ARSB. MetaNetX MNXR104182.
- chondroitin sulfate E (GalNAc4,6diS-GlcA), degradation product 1 + H2O -> chondroitin sulfate E (GalNAc4,6diS-GlcA), degradation product 2 + H+ + sulfate in the lysosome. MAR07560 (EC 3.1.6.4, 3.2.1.18, 3.2.1.23, 3.4.16.5), encoded by CTSA and GALNS and GLB1 and NEU1. MetaNetX MNXR104233.
- chondroitin sulfate E (GalNAc4,6diS-GlcA), degradation product 2 + H2O -> chondroitin sulfate E (GalNAc4,6diS-GlcA), degradation product 3 + N-acetylgalactosamine in the lysosome. MAR07561 (EC 3.2.1.52), encoded by HEXB or HEXD or HEXA. MetaNetX MNXR101834.
- chondroitin sulfate E (GalNAc4,6diS-GlcA), degradation product 3 + H2O -> chondroitin sulfate E (GalNAc4,6diS-GlcA), degradation product 4 + glucuronate in the lysosome. MAR07562 (EC 3.2.1.31), encoded by KL or GUSB. MetaNetX MNXR100161.
- chondroitin sulfate E (GalNAc4,6diS-GlcA), degradation product 4 + 3 H2O -> chondroitin sulfate E (GalNAc4,6diS-GlcA), degradation product 7 + 2 H+ + N-acetylgalactosamine + 2 sulfate in the lysosome. MAR07563 (EC 3.2.1.52), encoded by HEXB or HEXD or HEXA. MetaNetX MNXR101856.
- chondroitin sulfate E (GalNAc4,6diS-GlcA), degradation product 7 + 5 H2O -> D-xylose + 2 galactose + glucuronate + 2 H+ + 2 sulfate in the lysosome. MAR07567, no gene assigned. MetaNetX MNXR101074.
- chondroitin sulfate E (GalNAc4,6diS-GlcA), degradation product 4 + H2O -> chondroitin sulfate E (GalNAc4,6diS-GlcA), degradation product 5 + H+ + sulfate in the lysosome. MAR07564 (EC 3.1.6.12), encoded by ARSB. MetaNetX MNXR104183.
- chondroitin sulfate E (GalNAc4,6diS-GlcA), degradation product 5 + H2O -> chondroitin sulfate E (GalNAc4,6diS-GlcA), degradation product 6 + H+ + sulfate in the lysosome. MAR07565 (EC 3.4.16.5, 3.2.1.35, 3.1.6.4, 3.2.1.23), encoded by CTSA or HYAL2 or HYAL4 or SPAM1 or HYAL1 or GALNS or GLB1 or HYAL3. MetaNetX MNXR104234.
- chondroitin sulfate E (GalNAc4,6diS-GlcA), degradation product 6 + H2O -> chondroitin sulfate E (GalNAc4,6diS-GlcA), degradation product 7 + N-acetylgalactosamine in the lysosome. MAR07566 (EC 3.2.1.52), encoded by HEXB or HEXD or HEXA. MetaNetX MNXR101835.
- chondroitin sulfate E (GalNAc4,6diS-GlcA), free chain + 3 H2O -> chondroitin sulfate E (GalNAc4,6diS-GlcA), degradation product 3 + 2 H+ + N-acetylgalactosamine + 2 sulfate in the lysosome. MAR07559 (EC 3.2.1.35, 3.2.1.52), encoded by HEXB or HYAL2 or HYAL4 or SPAM1 or HYAL1 or HEXD or HYAL3 or HEXA. MetaNetX MNXR101855.

Genes: ARSB, HEXB, HYAL2, HYAL4, SPAM1, HYAL1, HEXD, HYAL3, HEXA, KL, GUSB, IDS, IDUA, CTSA, GALNS, GLB1, NEU1

Subsystem: Chondroitin sulfate degradation